# Porphyrin metabolism - Nocardiopsis sp. M1B1
KEGG pathway nocm00860
Organism: Nocardiopsis sp. M1B1
Genes are placed on KEGG's reference pathway by orthology. The organism may not use every step.
Only part of this genome's gene assignments is listed here.
Class: Metabolism > Metabolism of cofactors and vitamins

[Reactions]
- L-Glutamate => L-Glutamyl-tRNA(Glu). tRNA(Glu) + L-Glutamate + ATP <=> L-Glutamyl-tRNA(Glu) + Diphosphate + AMP (R05578, EC 6.1.1.17). Catalysed by glutamyl-tRNA synthetase: gltX (ACSTA4_04755), gltX (ACSTA4_07015).
